A KEGG organism pathway
Organism: Candidatus Bathyarchaeota archaeon BA1 (Prokaryotes > Archaea > Bathyarchaeota > unclassified Bathyarchaeota)
Derived from the reference map by orthology, which does not show that the pathway is active here.
Only part of this genome's gene assignments is listed here.

## Reactions
- 3-Oxopropanoate => Acetyl-CoA. 3-Oxopropanoate + CoA + NAD+ <=> Acetyl-CoA + CO2 + NADH + H+ (R00705, EC 1.2.1.18, 1.2.1.27). Catalysed by malonate-semialdehyde dehydrogenase (acetylating) / methylmalonate-semialdehyde dehydrogenase: AOA65_1761.
- 3-Oxopropanoate => Acetyl-CoA. 3-Oxopropanoate + CoA + NADP+ <=> Acetyl-CoA + CO2 + NADPH + H+ (R00706, EC 1.2.1.18). Catalysed by malonate-semialdehyde dehydrogenase (acetylating) / methylmalonate-semialdehyde dehydrogenase: AOA65_1761.
- beta-Alanine <=> 3-Oxopropanoate. beta-Alanine + 2-Oxoglutarate <=> 3-Oxopropanoate + L-Glutamate (R00908, EC 2.6.1.19). Catalysed by 4-aminobutyrate aminotransferase: hemL_1 (AOA65_1141), hemL_2 (AOA65_1505), hemL_3 (AOA65_1762), hemL_4 (AOA65_2381).
- 5,6-Dihydrouracil <=> Uracil. 5,6-Dihydrouracil + NAD+ <=> Uracil + NADH + H+ (R00977, EC 1.3.1.1). Catalysed by dihydropyrimidine dehydrogenase (NAD+) subunit PreA: hdlA_1 (AOA65_0974).
- 5,6-Dihydrouracil <=> 3-Ureidopropionate. 5,6-Dihydrouracil + H2O <=> 3-Ureidopropionate (R02269, EC 3.5.2.2). Catalysed by dihydropyrimidinase: AOA65_0975.

Name of this pathway: beta-Alanine metabolism - Candidatus Bathyarchaeota archaeon BA1
KEGG pathway barc00410
Class: Metabolism > Metabolism of other amino acids
